D-galactose degradation I (Leloir pathway) in Roseicyclus elongatus
Subsystem of Roseibacterium-elongatum (paromita98/RECONSTRUCTION-OF-GENOME-SCALE-METABOLIC-MODEL), a genome-scale metabolic model of Roseicyclus elongatus. It holds 8 reactions and 3 genes.

- UDP-glucose <=> UDP-galactose in the cytosol. UDPglucose 4-epimerase (EC 5.1.3.2), encoded by NZ_CP004372_1_1185451_1184456. MetaNetX MNXR105057.
- UDP-N-acetylglucosamine <=> UDP-N-acetyl-D-galactosamine in the cytosol. UDP-N-acetyl-D-glucosamine 4-epimerase (EC 5.1.3.2), encoded by NZ_CP004372_1_1185451_1184456. KEGG R00418; MetaNetX MNXR105027.
- Glucose-1-phosphate <=> D-glucose-6-phosphate in the cytosol. alpha-D-Glucose 1-phosphate 1,6-phosphomutase (EC 5.4.2.2, 2.7.5.1), encoded by NZ_CP004372_1_2192197_2190839. KEGG R08639; MetaNetX MNXR102548.
- Ribose 1-phosphate <=> ribose-5-phosphate in the cytosol. D-Ribose 1,5-phosphomutase (EC 5.4.2.2, 2.7.5.1), encoded by NZ_CP004372_1_2192197_2190839 or NZ_CP004372_1_3513180_3512005. MetaNetX MNXR106810.
- dTDPglucose <=> dTDP-galactose in the cytosol. dTDPglucose 4-epimerase (EC 5.1.3.2), encoded by NZ_CP004372_1_1185451_1184456. KEGG R02984; MetaNetX MNXR107867.
- alpha-D-Hexose 1-phosphate <=> alpha-D-Hexose 6-phosphate in the cytosol. alpha-D-Hexose 1-phosphate 1,6-phosphomutase (EC 5.4.2.2, 2.7.5.1), encoded by NZ_CP004372_1_2192197_2190839. KEGG R03319; MetaNetX MNXR108091.
- Glucose-1-phosphate <=> beta-D-Glucose 6-phosphate in the cytosol. alpha-D-glucose 1,6-phosphomutase (EC 5.4.2.2, 2.7.5.1), encoded by NZ_CP004372_1_2192197_2190839.
- Ribose 1-phosphate <=> alpha-D-Ribose 5-phosphate in the cytosol. D-Ribose 1,5-phosphomutase (EC 5.4.2.2, 2.7.5.1), encoded by NZ_CP004372_1_2192197_2190839 or NZ_CP004372_1_3513180_3512005.